One subsystem of iCTH669 (maranasgroup/iCTH669), a genome-scale metabolic model of an organism or community that the file does not name: 5 reactions and 4 genes.
The model file names no subsystems; reactions are grouped by the subsystem or pathway that their identifiers have in BiGG, VMH, KEGG or MetaCyc, so a group may be only a fragment of its pathway.

1. Aldehyde dehydrogenase  3 aminopropanal  NAD, EC 1.2.1.3, 1.2.1.5, 1.2.1.19
   3 Aminopropanal c + H2O_c + NAD_c => beta Alanine c + 2 H plus c + NADH_c  (cytosol)
   Genes: GenBank_Aldehyde_Dehydrogenase_Clo1313_2911

2. ATP:pantetheine 4'-phosphotransferase, EC 2.7.1.33, 2.7.1.34
   ATP_c + Pantetheine_c => ADP_c + H plus c + Phosphopantetheine_c  (cytosol)
   Genes: GenBank_putative_transcriptional_acitvator,_Baf_family_Clo1313_0175

3. ATP:pantothenoyl-L-cysteine 4'-phosphotransferase, EC 2.7.1.33
   ATP_c + N Pantothenoylcysteine c => R 4 Phosphopantothenoyl L cysteine c + ADP_c + H plus c  (cytosol)
   Genes: GenBank_putative_transcriptional_acitvator,_Baf_family_Clo1313_0175

4. 2-dehydropantoate formaldehyde-lyase (3-methyl-2-oxobutanoate-forming), EC 2.1.2.11
   2 Dehydropantoate c => 3 Methyl 2 oxobutanoate c + formaldehyde  (cytosol)
   Genes: GenBank_3__methyl__2__oxobutanoate_hydroxymethyltransferase_Clo1313_1316

5. Dephospho-CoA nucleotidohydrolase, EC 3.6.1.9
   Dephospho CoA c + H2O_c => AMP_c + Phosphopantetheine_c + 2 H plus c  (cytosol)
   Genes: GenBank_MazG_family_protein_Clo1313_0245

Genes: GenBank_Aldehyde_Dehydrogenase_Clo1313_2911, GenBank_putative_transcriptional_acitvator,_Baf_family_Clo1313_0175, GenBank_3__methyl__2__oxobutanoate_hydroxymethyltransferase_Clo1313_1316, GenBank_MazG_family_protein_Clo1313_0245

Subsystem: Pantothenate and CoA biosynthesis